Exchange/demand reactions in Homo sapiens
Subsystem of blankName (saracardoso/Metabolic_Models), a genome-scale metabolic model of Homo sapiens. It holds 1497 reactions.

1. Transport of Myo-Inositol 1-Phosphate, Proton Symport (MAR10389)
   H+ [extracellular] + inositol-1-phosphate [extracellular] => H+ [cytosol] + inositol-1-phosphate [cytosol]
   Evidence: PMID 8145081 Closed in the default model.

Boundary reactions, extracellular, both ways: benzo[a]pyrene; naphthalene; aflatoxin B1; trichloroethene; bromobenzene; 7,12-dimethylbenz[a]anthracene; 4-(n-nitrosomethylamino)-1-(3-pyridyl)-1-butanone; 1-nitronaphthalene; 1,1-dichloroethylene; 1,2-dibromoethane; TAG-extraction; propanoate; butyrate; valeric acid; hexanoic acid; octanoic acid; nonanoic acid; decanoic acid; glucose; linoleate; linolenate; phytanic acid; histidine; isoleucine; leucine; lysine; methionine; phenylalanine; threonine; tryptophan; valine; H2O; O2; chylomicron remnant; VLDL remnant; LDL remnant; CO2; alanine; asparagine; glutamine; tyrosine; cysteine; arginine; glycine; proline; serine; aspartate; glutamate; Pi; NH3; sulfate; urate; Fe2+; HCO3-; H+; choline; ethanolamine; glycerol; acetate; ornithine; sulfite; methylimidazoleacetic acid; 4-aminobutyrate; dopamine; noradrenaline; 5-hydroxy-L-tryptophan; adrenaline; Fe3+; D-aspartate; D-alanine; ethanol; 5-formyl-THF; lactose; H2S; 1-methylnicotinamide; thiamin-PPP; heme; biotin; biocytin; keratan sulfate I; keratan sulfate I, degradation product 1; keratan sulfate II (core 2-linked); keratan sulfate II (core 4-linked); chondroitin sulfate C (GalNAc6S-GlcA) proteoglycan; chondroitin sulfate D (GlcNAc6S-GlcA2S) proteoglycan; chondroitin sulfate E (GalNAc4,6diS-GlcA) proteoglycan; hyaluronate; de-Fuc form of PA6; PA6; n2m2nmasn; sialyl-Tn antigen; disialyl-T antigen; estradiol-17beta 3-glucuronide; sarcosine; acetoacetate; pyruvate; (R)-3-hydroxybutanoate; L-lactate; D-lactate; mannose; xylitol; fructose; galactose; nicotinate; riboflavin; pyridoxine; pantothenate; folate; retinol; nitrite; chloride; alpha-tocopherol; alpha-tocotrienol; gamma-tocopherol; gamma-tocotrienol; ITP; dITP; ascorbate; thiamin; hydrogen-cyanide; homoserine; leukotriene F4; oxalate; chitin-component; lipoic acid; glucosamine; selenate; 2-acetyl-1-alkyl-sn-glycero-3-phosphocholine; 1-organyl-2-lyso-sn-glycero-3-phosphocholine; citrulline; D-xylose; glycophosphatidylinositol-(GPI)-anchored-protein-precursor; 10-formyl-THF; 10-formyl-THF-glu(7); 13-cis-retinoyl-glucuronide; 25-hydroxyvitamin D2; calcidiol; 2-hydroxybutyrate; 2-methylcitrate; 3,4-dihydroxyphenylethyleneglycol; L-dopa; cGMP; L-3-amino-isobutanoate; D-3-amino-isobutanoate; 4-hydroxy-debrisoquine; 4-hydroxyphenylacetate; isocaproic-aldehyde; 4-pyridoxate; 5-alpha-dihydrotestosterone; 5alpha-dihydrotestosterone-glucuronide.

Boundary reactions, extracellular, both ways: 5-hydroxy-omeprazole; 5-methyl-THF; heptaglutamyl-folate(DHF); heptaglutamyl-folate(THF); L-arabitol; acetaldehyde; acetone; type III A glycolipid; type IIIAb; sialyl(1,3)-sialyl(2,6)-galactosylgloboside; sialyl(2,3)-sialyl(2,6)-galactosylgloboside; 3,8-LD1; disialylgalactosylgloboside; adenine; adenosine; ADP; ADP-ribose-2-phosphate; etiocholan-3alpha-ol-17-one 3-glucuronide; AKG; beta-alanine; aldosterone; AMP; androsterone; androsterone-glucuronide; antipyrine; 20alpha-hydroxy-4-pregnen-3-one; aquacob(III)alamin; L-arabinose; bilirubin; cAMP; beta-carotene; (-)-trans-carveol; cys-gly; cholate; glycocholate; taurocholate; glycochenodeoxycholate; taurochenodeoxycholate; cholesterol; citrate; CMP; CO; creatine; cytosine; L-carnitine; cortisol; corticosterone; cytidine; deoxycytidine; debrisoquin; dehydroascorbic acid; dehydroepiandrosterone sulfate; dihydrofolate; edaravone; 2,6-dimethylheptanoyl-carnitine; dopamine-3-O-sulfate; deoxyuridine; aflatoxin B1-exo-8,9-epoxide; ebastine; hydroxylated-ebastine; estradiol-17beta; 16-glucuronide-estriol; estrone-glucuronide; estrone 3-sulfate; formate; glycolipid; fucacgalfucgalacglcgalgluside heparan sulfate; IV3NeuAc,III3Fuc-nLc4Cer; IV3Neu5Ac,III4Fuc-Lc4Cer; fucfucfucgalacglc13galacglcgal14acglcgalgluside heparan sulfate; fucosyl-galactosylgloboside; 6-deoxy-L-galactose; galgalfucfucgalacglcgalacglcgal14acglcgalgluside heparan sulfate; globoside; GD1beta; (5-L-glutamyl)-L-amino acid; GDP; betaine; glycerate; GMP; GP1calpha; GQ1balpha; guanosine; GSSG; GSH; GTP; guanine; H2O2; 4-hydroxy-17beta-estradiol; hypoxanthine; IMP; inositol; inosine; cystine; leukotriene B4; leukotriene C4; LTD4; leukotriene E4; limonene; maltose; methanol; L-metanephrine; methylglyoxal; NAD+; NADP+; nicotinamide; NO; norepinephrine sulfate; O2-; 9-O-acetylated-GD3; 9-O-acetylated-GT3; omeprazole; (1R,2S)-naphthalene 1,2-oxide; [protein]-L-lysine; phenylacetylglutamine; progesterone; prostaglandin D2; prostaglandin E1; prostaglandin E2; prostaglandin F2alpha; pyridoxamine; pyridoxal; ribitol; retinoate; retinoyl-glucuronide; ribose; (S)-3-sulfolactate; sphingosylphosphorylcholine; sphinganine-1-phosphate; sphingosine-1-phosphate; serotonin; succinate; sucrose; D-tagatose; taurine; thiocyanate; THF; thymine; thymidine; thyroxine; triiodothyronine; testosterone; testosterone glucuronide; thiosulfate; thromboxane A2; UDP; UMP; uracil; urea; uridine.

Boundary reactions, extracellular, both ways: vitamin D2; vitamin D3; 16-hydroxyhexadecanoic acid; 19-hydroxytestosterone; galactosylglycerol; XTP; estriol; etiocholanolone; D-ornithine; D-arginine; ADP-glucose; ADP-mannose; D-ribulose; creatinine; glucose-1,6-bisphosphate; hyodeoxycholate; L-iduronic acid; D-glucitol; G00022; G00032; N-acetyl-D-mannosamine; orotate; pyridoxal-phosphate; xanthurenate; homovanillate; G00040; G00079; V3(NeuAc)2-Gb5Cer; n5m2masn; coproporphyrin I; coproporphyrin III; gpi_sig; dgpi_prot heparan sulfate; dem2emgacpail_prot heparan sulfate; 3-deoxy-D-glycero-D-galacto-2-nonulosonic acid; mem2emgacpail_prot heparan sulfate; m3gacpail_prot heparan sulfate; spermine; dolichol; glycogen; adrenic acid; eicosanoate; arachidonate; ATP; DPA; DHA; 1,2-diacylglycerol-LD-TAG pool; (4Z,7Z,10Z,13Z,16Z)-DPA; dihomo-gamma-linolenate; omega-3-arachidonic acid; elaidate; (S)-Glycerate; palmitate; palmitolate; cerotic acid; histamine; margaric acid; lignocerate; gamma-linolenate; nervonic acid; stearate; oleate; PC-LD pool; PE-LD pool; PG-CL pool; Phytanate; PS-LD pool; pentadecylic acid; retinyl-ester; stearidonic acid; TAG-VLDL pool; (6Z,9Z,12Z,15Z,18Z,21Z)-THA; (9Z,12Z,15Z,18Z,21Z)-TPA; (6Z,9Z,12Z,15Z,18Z)-TPA; (9Z,12Z,15Z,18Z)-TTA; EPA; myristic acid; cis-vaccenic acid; cholesterol-ester pool; cholest-5-ene-3beta,7alpha,24(S)-triol; cholest-5-ene-3beta,7alpha,25-triol; 4-aminobutanal; dGMP; dGTP; glycerone; DHAP; FAD; formaldehyde; glucose-1-phosphate; 3-ketolactose; uroporphyrinogen I; coproporphyrinogen I; GM1; PRPP; UDP-glucose; CDP; apoA1; MAM00186s; Chenodeoxycholate; taurolithocholate; glycolithocholate; tauroursodeoxycholate; glycoursodeoxycholate; sulfochenodeoxycholate; lithocholate; ursodeoxycholate; sulfoglycolithocholate; sulfotaurolithocholate; prostaglandin A1; prostaglandin A2; prostaglandin B2; prostaglandin E3; prostaglandin F1alpha; malonyl-CoA; eicosanoyl-CoA; CoA; 3-oxodocosanoyl-CoA; hypothiocyanite; Cyanosulfurous Acid Anion; Cyanate; 2,3-cyclic-UMP; 3-UMP; kinetensin; kinetensin 1-3; kinetensin 4-8; nitryl-chloride; gamma-CEHC-glucuronide; gamma-carboxyethyl-hydroxychroman; ceramide pool; hepoxilin A3; 3-Hydroxy Butyryl Carnitine; 3-Hydroxydodecanoylcarnitine; 3-Hydroxydecanoylcarnitine; 3-Hydroxyhexadecenoylcarnitine; 3-Hydroxyhexadecanoylcarnitine; 3-Hydroxy-Isovaleryl Carnitine; 3-Hydroxyoctadecadienoylcarnitine; 3-Hydroxyoctadecanoyl Carnitine; 3-Hydroxy-Tetradecanoyl Carnitine; 3-Hydroxy Tetradecenoyl-7-Carnitine; 3-Hydroxy Trans7,10-Hexadecadienoyl Carnitine; 3-Hydroxy Trans5,8Tetradecadienoyl Carnitine; Decanoyl Carnitine; Dodecanedioyl Carnitine; Hexadecanedioic Acid Mono-L-Carnitine Ester; Malonyl Carnitine; O-butanoylcarnitine; Succinyl Carnitine; Tiglyl Carnitine; Glutaryl Carnitine.

Boundary reactions, extracellular, both ways: Hexanoyl Carnitine; Adipoyl Carnitine; L-octanoylcarnitine; Suberyl Carnitine; Lauroyl Carnitine; cis-erucic acid; behenic acid; Docosanedioicacid; Isovaleryl Carnitine; Tetradecadienoyl Carnitine; trans-4-hydroxy-L-proline; carnosine; 3alpha,12alpha-dihydroxy-5beta-cholanate; Glycylsarcosine; Leucylleucine; taurodeoxycholate; FMN; ubiquinone; ubiquinol; 4-hydroxyphenylpyruvate; 3-methyl-2-oxobutyrate; 2-oxo-3-methylvalerate; 4-methyl-2-oxopentanoate; 5-methylthioadenosine; 5-oxoproline; SAH; anthranilate; 2-phospho-D-glycerate; 5-hydroxyindoleacetate; phosphocholine; L-cystathionine; dimethylglycine; ethanolamine-phosphate; sn-glycerol-3-PC; glyceraldehyde; guanidinoacetate; homocysteine; isocitrate; 4-hydroxy-2-quinolinecarboxylic acid; L-2-aminoadipate; kynurenine; PEP; quinolinate; xanthosine; 3-phospho-D-glycerate; 3-hydroxyanthranilate; 3-hydroxy-L-kynurenine; sn-glycerol-3-phosphate; argininosuccinate; O-acetylcarnitine; O-propanoylcarnitine; (6Z,9Z)-octadecadienoylcarnitine; octadecenoylcarnitine(5); stearoylcarnitine; L-palmitoylcarnitine; 8,9-EET; 12(S)-HPETE; 15(S)-HPETE; 15-Keto-Prostaglandin F2A; 4-hydroxyphenyllactate; 3-hydroxyisobutyrate; hydracrylate; 3-(3-Hydroxy-Phenyl)Propionate Hydroxy Derivative Glucuronide; 3-Methylhistidine; 4-acetamidobutanoate; gamma-butyrobetaine; dihydrothymine; 5,6-Dihydrouracil; provitamin D3; Acetyl-Glycine; N-acetylornithine; Adipic Acid; SAM; 19-Hydroxyandrost-4-Ene-3,17-Dione; (S)-2-aminobutanoate; N-acetylmethionine; 13(S)-HPODE; 5(S)-HETE; prostaglandin J2; lipoxin A4; anandamide; 5,6-EET; 11,12-EET; 14,15-EET; 9(10)-EpOME; 12(13)-EpOME; 6-oxo-prostaglandin F1alpha; N-acetyl-L-alanine; beta-hydroxy-beta-methylbutyrate; 3-O-methyldopa; 6-trans-LTB4; 15(S)-HETrE; 15-deoxy-PGD2; androsterone sulfate; 15(S)-HEPE; leukotriene B5; 14,15-DiHETE; cortisone; Dodecanedioic Acid; methylmalonate; Hexadecanediocacid; homogentisate; Homocitrulline; L-pipecolate; (R)-mevalonate; L-hydroxylysine; Sebacicacid; Suberic Acid; Cia-5,8, Tetradecadienoic Acid; N6,N6,N6-trimethyl-L-lysine; tetradecenoylcarnitine(5); thromboxane B2; urocanate; 10-HETE; 3-(3-Hydroxy-Phenyl)Propionate; 3-methoxytyramine; 5-aminolevulinate; D-Arabitol; allantoin; cis-gondoic acid; lauric acid; glycolate; L-cysteate; phenylacetate; 3-phosphoserine; (9E)-tetradecenoic acid; hippurate; benzoate; P-Cresol; P-Cresol Sulfate; normetanephrine; 16alpha-hydroxyestrone; retinal; maltotetraose; L-Prolinylglycine; dihydrobiopterin; tetrahydrobiopterin; SM pool; L-Homocystine; F1alpha; N-acetylgalactosamine; N-acetylneuraminate; azelaic acid; O-methylhippurate; glycogenin G4G4; 3alpha,7alpha-dihydroxy-5beta-cholestanate; 3alpha,7alpha,12alpha-trihydroxy-5beta-cholestanate; 2-oxobutyrate; D-gluconic acid; fumarate.

Boundary reactions, extracellular, both ways: Glycylleucine; Glycylproline; malate; PPi; indoleacetate; NH4+; galactitol; glucuronate; putrescine; spermidine; xanthine; 4-hydroxybenzoate; 3,4-dihydroxyphenylacetate; phenylpyruvate; tyramine; 2-hydroxyphenylacetate; lanosterol; vanillylmandelate; glyoxalate; isovalerylglycine; Succinylacetone; 2-Hydroxy-Isovalerate; 2-Methyl-3-Hydroxy-Valerate; 3-Hydroxy-3-Methyl-Glutarate; 3-Hydroxy-Glutarate; 3-Hydroxy-Adipate; 3-Hydroxy-Sebacic Acid; 3-Hydoxy-Suberic Acid; 4-Hydroxy-Butyrate; 7Z,10Z-Hexadecadienoic Acid; (Z,Z,Z)-7,10,13-Hexadecatrienoic Acid; Trans-Delta-2-Heptadecanoic Acid; Trans,Cis,Cis-2,11,14-Eicosatrienoic Acid; 5,8,11,14,17-Eicosapentenoic Acid; N-acetyl-L-cysteine; 4-coumarate; 15(R)-HEPE; ecgonine-methyl ester; 12-hydroxy-arachidonate; 18-hydroxy-arachidonate; squalene; 5-guanidino-2-oxopentanoate; 4-androstene-3,17-dione; dehydroepiandrosterone; 5alpha-androstane-3,17-dione; 5alpha-androstane-3alpha,17beta-diol; estrone; 2-hydroxyestrone; 2-methoxyestradiol-17beta; 21-hydroxyallopregnanolone; 11-deoxycortisol; 11-deoxycorticosterone; pregnenolone; allopregnanolone; 17alpha-hydroxyprogesterone; 17alpha-hydroxypregnenolone; 5alpha-pregnane-3,20-dione; pregnenolone sulfate; 17alpha-hydroxypregnenolone sulfate; 24-hydroxycholesterol; 26-hydroxycholesterol; 25-hydroxycholesterol; desmosterol; cholesterol-sulfate; 3-iodo-L-tyrosine; 3,5-diiodo-L-tyrosine; 13-cis-retinoate; 9-cis-retinoate; 2,5-dihydroxybenzoate; 3,4-dihydroxymandelate; formyl-N-acetyl-5-methoxykynurenamine; peroxynitrite; (18R)-HEPE; 5(S)-HEPE; 5,15-DiHETE; 15-deoxy-prostaglandin J2; 11-dehydro-thromboxane B2; 4-hydroxy-2-nonenal; homocysteine-thiolactone; gamma-glutamyl-cysteine; N8-acetylspermidine; 5-methoxytryptophol; melatonin; 6-hydroxymelatonin; tryptamine; picolinic acid; N-methylsalsolinol; salsolinol; uroporphyrin I; N-methylhistamine; porphobilinogen; 1,3-diaminopropane; methylamine; propane-1,2-diol; S-adenosylmethioninamine; L-xylulose; D-xylulose; malonic-dialdehyde; sphingosine; hexadecenoylcarnitine(9); imidazole-4-acetate; 5-hydroxytryptophol; 5,10-methylene-THF; protoporphyrin; aminoacetone; quinonoid dihydrobiopterin; sphinganine; selenomethionine; N1-acetylspermidine; calcitriol; pristanic acid; 12,13-hydroxyoctadec-9(z)-enoate; 9,10-hydroxyoctadec-12(Z)-enoate; fructose-1,6-bisphosphate; cocaine; 5-amino-2-oxopentanoic acid; apoE; Dopamine 4-O-Sulphate; Dopamine-4-O-Glucuronide; Dopamine-3-O-Glucuronide; 4-S-Glutathionyl-5,6-Dihydroxyindoline; 5-S-glutathionyl-dopamine; 1,2-dehydrosalsolinol; GD3; glucosylceramide pool; GM3; CMP-N-acetylneuraminate; GD2; GD1a; 3,4-Dihydroxyphenylethanol; PI pool; 12(S)-HHT; 5-S-glutathionyl-L-dopa; 5-S-Cysteinylglycine Dopa; NADH; Ursodeoxycholic acid 3-sulfate; 3'-S-hydroxy-pravastatin; 3'-S-hydroxy-pravastatin-tetranor; acetaminophen/paracetamol; allopurinol; desacyl dehydro-pravastatin; ibuprofen-R; ibuprofen-S; oxypurinol; pravastatin; sulphate-conjugate-acetaminophen; 2-arachidonoylglycerol; TAG-chylomicron pool; fatty acid-chylomicron pool; 1-acylglycerol-chylomicron pool.

Boundary reactions, extracellular, both ways: fatty acid-VLDL pool; 1-acylglycerol-VLDL pool; (10Z)-heptadecenoic acid; (11Z,14Z,17Z)-eicosatrienoic acid; (13Z)-eicosenoic acid; (13Z)-octadecenoic acid; (13Z,16Z)-docosadienoic acid; (7Z)-octadecenoic acid; 10,13,16,19-docosatetraenoic acid; 10,13,16-docosatriynoic acid; 12,15,18,21-tetracosatetraenoic acid; 13,16,19-docosatrienoic acid; 7-palmitoleic acid; 8,11-eicosadienoic acid; 9-eicosenoic acid; 9-heptadecylenic acid; cis-cetoleic acid; henicosanoic acid; mead acid; nonadecylic acid; physeteric acid; tricosanoic acid; tridecylic acid; ximenic acid; bile-PC pool; retinyl palmitate; biomass; chenodiol; LacCer pool; steroids; xenobiotics; arachidonate derivatives; dehydrocholic acid; omega-muricholic acid; taurohyocholic acid; glycohyocholic acid; glycohyodeoxycholic acid; glycodehydrocholic acid; hyocholic acid; tauro-omega-muricholic acid; taurodehydrocholic acid.

Boundary reactions, extracellular, closed by default: chylomicron; SMCFA-blood-pool; heptylic acid; undecylic acid; NEFA blood pool in; VLDL; HDL; LDL; HDL remnant; NEFA blood pool out; phospholipids extracellular pool; PNP; thiamin-P; dihydroneopterin; heparan sulfate proteoglycan; chondroitin sulfate A (GalNAc4S-GlcA) proteoglycan; chondroitin sulfate B - dermatan sulfate (IdoA2S-GalNAc4S) proteoglycan; hyaluronan biosynthesis, precursor 1; LPL; ADP-ribose; iodide; 10-formyl-THF-glu(5); 10-formyl-THF-glu(6); fatty acid pool; 24R,25-dihyoxyvitamin D2; (24R)-24,25-dihydroxycalciol; 4-nitrocatechol; 4-hydroxy-tolbutamide; 4-nitrophenyl-sulfate; 5alpha-dihydrotestosterone-sulfate; pentaglutamyl-folate(DHF); pentaglutamyl-folate(THF); hexaglutamyl-folate(DHF); 6beta-hydroxytestosterone; hexaglutamyl-folate(THF); N-acetylglucosamine; acetylcholine; VI3NeuAc-nLc6Cer; 1-alkyl-2-lysoglycerol-3-phosphocholine; alpha-pinene-oxide; (+)-alpha-pinene; bilirubin-bisglucuronoside; bilirubin-monoglucuronoside; coumarin; deoxyadenosine; deoxyguanosine; digalactosylceramidesulfate; deoxyinosine; deoxyribose; III3Fuc-nLc6Cer; fucfuc132galacglcgal14acglcgalgluside heparan sulfate; fucfucfucgalacglcgal14acglcgalgluside heparan sulfate; lacto-N-fucopentaosyl-III-ceramide; fucgalfucgalacglcgalgluside heparan sulfate; gal-glcnac-gal-globoside; galfuc12gal14acglcgalgluside heparan sulfate; galfucgalacglcgal14acglcgalgluside heparan sulfate; galgalgalthcrm heparan sulfate; GD1c; GP1c; GQ1b; GT1a; umbelliferone; 6-hydroxypaclitaxel; IDP; leukotriene A4; maltotriose; 3-mercaptolactate-cysteine-disulfide; nifedipine; hydroxy-nifedipine; hydroxide; perillyl alcohol; starch structure 1; starch structure 2; paclitaxel; tolbutamide; trehalose; 3,5,3-triiodothyronine-4-sulfate; testosterone sulfate; tyramine-O-sulfate; UTP; 12-hydroxydodecanoic acid; 14-hydroxytetradecanoic acid; maltodecaose; phenylacetylglycine; itaconate; glycodeoxycholate; 4-nitrophenyl-phosphate; 5-L-gamma-glutamyl; agmatine; G00086; spermine dialdehyde; G00082; G00083; glcnac-alpha-1,4-core 2; eumelanin; core 5; core 7; core 8; 4-hydroxyretinoic acid; albumin; Fatty Acid 9-Cis-Retinol; ceramide-1P pool; Ley Glycolipid; Leb Glycolipid; glycogenin G4G7; Glycogen, Structure 4 (Glycogenin-1,6-{2[1,4-Glc], [1,4-Glc]}); Glycogen, Structure 5 (Glycogenin-2[1,4-Glc]); (6Z,9Z)-octadecadienoic acid; 2-lysolecithin pool; 1-acylglycerol-3P pool; cholest-5-ene-3beta,7alpha,27-triol; 6-[(1S,2R)-1,2-dihydroxy-3-triphosphooxypropyl]-7,8-dihydropterin; CTP; dTMP; dTTP; isomaltose; 3-keto-beta-D-galactose; lactose-6-phosphate; gamma-glutamyl-beta-cyanoalanine; gamma-glutamyl-3-aminopropiononitrile; GM2; prostaglandin H2; prostaglandin I2; dTDP; L-3-cyanoalanine; antichymotrypsin; antitrypsin; fibrinogen; haptoglobin; plasminogen; prothrombin; chitobiose; reverse triiodthyronine; prostaglandin B1; prostaglandin C1; prostaglandin C2; prostaglandin G2; spermine monoaldehyde; spermidine monoaldehyde 2; spermidine dialdehyde; spermidine monoaldehyde 1; maltopentaose; beta-casomorphin; beta-casomorphin (1-6); neocasomorphin; neocasomorphin (1-5); apelin-13; apelin-(1-12); maltoheptaose.

Boundary reactions, extracellular, closed by default: maltononaose; kinetensin 1-7; kinetensin 1-8; neuromedin N; neuromedin N(1-4); N-acetyl-seryl-aspartyl-lysyl-proline; N-acetyl-seryl-aspartate; lysyl-proline; hypochlorite; UDP-galactose; D-galactosyl-N-acylsphingosine; alloxan; alpha-CEHC-glucuronide; 3-carboxy-alpha-chromanol; Sebacoyl Carnitine; D-alanyl-D-alanine; Beta-Glucans; Beta Glucan-Glycocholate Complex; Beta Glucan-Taurocholic Acid Complex; Beta Glucan-Taurodeoxycholic Acid Complex; Glycyl-Glycine; Gums; Guar Gum-Deoxyxholic Acid Complex; Guar Gum-Glycocholate Complex; Guar Gum-Taurocholic Acid Complex; Leucyl-Glycine; Pectin; Pectin-Deoxycholic Acid Complex; Pectin-Glycocholate Complex; Pectin-Taurocholic Acid Complex; Psyllium; Psillium-Glycocholic Acid Complex; Psyllium-Taurocholic Acid Complex; Psyllium-Taurodeoxycholic Acid Complex; S-Sulfo-L-Cysteine; cysteamine; dephospho-CoA; hypotaurine; phosphopantetheine; pantetheine; AICAR; N-carbamoyl-L-aspartate; 3-ureidopropionate; dCMP; xanthosine-5-phosphate; UDP-glucuronate; nicotinate ribonucleotide; orotidine-5-phosphate; palmitoleoyl-carnitine; 3-Methyl-Thio-Propionate; 21-hydroxypregnenolone; 2-oxoadipate; 3-ureidoisobutyrate; 5(S)-HPETE; Acetyl-L-Lysine; Acetyl-Threonine; 2-Hydroxyadipic Acid; biliverdin; lipoxin B4; N-acetyl-L-asparagine; 5,12,20-TriHETE; (9E)-octadecenoylcarnitine; N-formimino-L-glutamate; homocarnosine; hexanoyl-CoA; 20-COOH-LTB4; 20-OH-LTB4; linoleic-carnitine; inositol-1-phosphate; N-acetyl-L-aspartate; N-(omega)-hydroxyarginine; saccharopine; threonate; 1-Vaccenoyl-Cholesterol, Cholesterol-Ester (18:1, Delta 11); 1-Linoleoyl-Cholesterol, Cholesterol-Ester (18:2, Delta 9, 12); 1-Gamma-Linolenoyl-Cholesterol, Cholesterol-Ester (18:3, Delta 6, 9, 12); Cholesteryl Arachidonate, Cholesterol-Ester (20:4, Delta 5,8,11,14); 1-Timnodnoyl-Cholesterol, Cholesterol-Ester (20:5, Delta 5,8,11,14,17); Cholesteryl Docosahexanoate, Cholesterol-Ester (22:6, Delta 4,7,10,13,16,19); Acetyl Isoleucine (Chemspider Id: 9964364); N-Acetylleucine; Acetylhomoserine; Phenylacetylglycine_phacgly; N-acetyl-L-glutamate; Glycerol 2-Phosphate; OAA; Phenyllactate; Alanyl-Arginyl-Cysteine; Alanyl-Arginyl-Glycine; Alanyl-Asparaginyl-Leucine; Alanyl-Glycyl-Lysine; Alanyl-Histidyl-Alanine; Alanyl-Lysine-Threonine; Arginyl-Alanyl-Alanine; Arginyl-Alanine-Phenylalanine; Arginyl-Alanyl-Threonine; Arginyl-Arginine; Arginyl-Arginyl-Lysine; Arginyl-Arginyl-Metheonine; Arginyl-Cystinyl-Glycine; Arginyl-Cystinyl-Serine; Arginyl-Glutamyl-Glutamate; Arginyl-Glutamyl-Proline; Arginyl-Glycyl-Glycine; Arginyl-Histidyl-Threonine; Arginyl-Leucyl-Phenylalanine; Arginyl-Lysyl-Aspartate; Arginyl-Phenylalanine-Arginine; Arginyl-Prolyl-Methionine; Arginyl-Prolyl-Threonine; Arginyl-Seryl-Serine; Argtyrval; Arginyl-Valyl-Cysteine; Arginyl-Valyl-Tryptophan; Asparaginyl-Asparaginyl-Arginine; Asparaginyl-Cysteinyl-Cysteine; Asparaginyl-Methionyl-Proline; Asparaginyl-Phenylalanyl-Aspartate; Asparaginyl-Phenylalanyl-Cysteine; Asparaginyl-Tyrosyl-Glycine; Asparaginyl-Tyrosyl-Phenylalanine; Asparaginyl-Tyrosyl-Threonine; Asparaginyl-Alanyl-Arginine; Aspartyl-Asparaginyl-Glutamate; Aspartyl-Glutamate; Aspartyl-Glutamyl-Proline; Aspartyl-Glutamyl-Tryptophan; Aspartyl-Histidyl-Cysteine; Aspartyl-Histidyl-Proline; Aspartyl-Lysyl-Glutamate; Aspartyl-Lysyl-Histidine; Aspartyl-Methionyl-Aspartate; Aspartyl-Prolyl-Lysine; Aspartyl-Valyl-Asparagine; Cystyl-Asparaginyl-Methionine; Cystyl-Aspartyl-Phenylalanine; Cystyl-Cysteine; Cystyl-Glutaminyl-Methionine; Cystyl-Glutamyl-Histidine; Cystyl-Glutamyl-Tryptophan; Cystyl-Leucyl-Threonine; Cystyl-Seryl-Methionine; Cystyl-Tyrosyl-Asparagine; Glutaminyl-Asparaginyl-Glutamine; Glutaminyl-Histidyl-Histidine; Glutaminyl-Histidyl-Lysine; Glutaminyl-Lysyl-Lysine; Glutaminyl-Lysyl-Tryptophan; Glutaminyl-Prolyl-Glutamate; Glutaminyl-Tryptophanyl-Glutamate.

Boundary reactions, extracellular, closed by default: Glutaminyl-Tyrosyl-Leucine; Glutaminyl-Arginyl-Leucine; Glutaminyl-Asparaginyl-Leucine; Glutamyl-Glutamate; Glutamyl-Isoleucyl-Lysine; Glutamyl-Leucine; Glutamyl-Methionine; Glutamyl-Methioninyl-Histidine; Glutamyl-Threonine; Glutamyl-Threonyl-Lysine; Glutamyl-Tryptophanyl-Alanine; Glycyl-Histidyl-Asparagine; Glycyl-Histidyl-Lysine; Glycyl-Lysyl-Cysteine; Glycyl-Lysyl-Phenylalanine; Glycyl-Tyrosyl-Lysine; Glycyl-Valyl-Histidine; Histidyl-Arginyl-Cysteine; Histidyl-Arginyl-Serine; Histidyl-Aspartate; Histidyl-Cystyl-Cysteine; Histidyl-Glutaminyl-Alanine; Histidyl-Glutamate; Histidyl-Glutamyl-Glutamine; Histidyl-Lysyl-Lysine; Histidyl-Histidyl-Lysine; Histidyl-Lysyl-Alanine; Histidyl-Lysyl-Glutamate; Histidyl-Lysyl-Isoleucine; Histidyl-Lysyl-Threonine; Histidyl-Lysyl-Valine; Histidyl-Methionine; Histidyl-Methionyl-Glutamine; Histidyl-Phenylalanyl-Arginine; Histidyl-Prolyl-Lysine; Histidyl-Tryptophanyl-Histidine; Isoleucyl-Arginyl-Isoleucine; Isoleucyl-Asparaginyl-Histidine; Isolecyl-Aspartate; Isolecyl-Glutaminyl-Glutamate; Isolecyl-Glycyl-Arginine; Isolecyl-Prolyl-Lysine; Isolecyl-Seryl-Arginine; Isolecyl-Tryptophanyl-Tyrosine; Leucyl-Alanyl-Arginine; Leucyl-Asparaginyl-Aspartate; Leucyl-Aspartyl-Lysine; Leucyl-Leucyl-Tryptophan; Leucyl-Proline; Leucyl-Prolyl-Arginine; Leucyl-Seryl-Tryptophan; Leucyl-Tryptophan; Leucyl-Tryptophanyl-Arginine; Leucyl-Tyrosyl-Tyrosine; Leucyl-Valine; Lysyl-Arginyl-Leucine; Lysyl-Cysteinyl-Histidine; Lysyl-Glutaminyl-Phenylalanine; Lysyl-Glutamyl-Glutamate; Lysyl-Lysyl-Lysine; Lysyl-Phenylalanyl-Isoleucine; Lysyl-Tryptophanyl-Arginine; Lysyl-Tyrosyl-Isoleucine; Lysyl-Valyl-Phenylalanine; Lysyl-Valyl-Tryptophan; Methionyl-Arginyl-Leucine; Methionyl-Asparaginyl-Tyrosine; Methionyl-Glutaminyl-Tyrosine; Methionyl-Glycyl-Arginine; Methionyl-Histidyl-Lysine; Methionyl-Methionyl-Isoleucine; Methionyl-Phenylalanyl-Arginine; Methionyl-Tryptophanyl-Phenylalanine; Phenylalanyl-Asparaginyl-Methionine; Phenylalanyl-Aspartate; Phenylalanyl-Glutaminyl-Phenylalanine; Phenylalanyl-Leucine; Phenylalanyl-Leucyl-Aspartate; Phenylalanyl-Leucyl-Histidine; Phenylalanyl-Lysyl-Alanine; Phenylalanyl-Lysyl-Proline; Phenylalanyl-Phenylalanine; Phenylalanyl-Phenylalaninyl-Asparagine; Phenylalanyl-Phenylalaninyl-Threonine; Phenylalanyl-Prolyl-Arginine; Phenylalanyl-Seryl-Tryptophan; Phenylalanyl-Threonyl-Lysine; Phenylalanyl-Tryptophanyl-Leucine; Phenylalanyl-Tyrosine; Phenylalanyl-Tyrosinyl-Glutamine; Phenylalanyl-Tyrosinyl-Lysine; Prolyl-Arginyl-Aspartate; Prolyl-Arginyl-Cysteine; Prolyl-Asparaginyl-Cysteine; Prolyl-Cysteine; Prolyl-Glutaminyl-Proline; Prolyl-Glutamatsyl-Lysine; Prolyl-Histidine; Prolyl-Histidyl-Tyrosine; Prolyl-Leucyl-Arginine; Prolyl-Lysyl-Proline; Prolyl-Phenylalanine; Prolyl-Prolyl-Arginine; Prolyl-Prolyl-Proline; Prolyl-Tryptophanyl-Lysine; Prolyl-Tryptophanyl-Threonine; Prolyl-Valyl-Glutamine; Seryl-Arginyl-Alanine; Seryl-Arginyl-Tryptophan; Seryl-Cysteinyl-Arginine; Seryl-Glycyl-Glutamate; Seryl-Lysyl-Histidine; Seryl-Phenylalanyl-Lysine; Seryl-Tryptophanyl-Histidine; Threonyl-Arginyl-Tyrosine; Threonyl-Asparaginyl-Tyrosine; Threonyl-Glutaminyl-Glutamate; Threonyl-Glutaminyl-Tyrosine; Threonyl-Histidinyl-Histidine; Threonyl-Isoleucyl-Arginine; Threonyl-Methionyl-Arginine; Threonyl-Phenylalanyl-Arginine; Threonyl-Seryl-Arginine; Threonyl-Threonyl-Arginine; Threonyl-Tyrosyl-Methionine; Tryptophanyl-Alanyl-Proline; Tryptophanyl-Arginyl-Alanine; Tryptophanyl-Aspartyl-Aspartate; Tryptophanyl-Glutaminyl-Glutamine; Tryptophanyl-Glutamyl-Glycine; Tryptophanyl-Glutamyl-Leucine; Tryptophanyl-Glutamyl-Proline; Tryptophanyl-Glutamyl-Tyrosine; Tryptophanyl-Glycyl-Leucine; Tryptophanyl-Glycyl-Phenylalanine; Tryptophanyl-Glycyl-Valine; Tryptophanyl-Histidyl-Methionine; Tryptophanyl-Isoleucyl-Lysine; Tryptophanyl-Isoleucyl-Tryptophan; Tryptophanyl-Leucyl-Valine; Tryptophanyl-Lysine; Tryptophanyl-Methionyl-Arginine; Tryptophanyl-Methionyl-Valine; Tryptophanyl-Phenylalanine; Tryptophanyl-Prolyl-Glycine; Tryptophanyl-Prolyl-Leucine; Tryptophanyl-Prolyl-Valine; Tryptophanyl-Seryl-Tyrosine; Tryptophanyl-Threonyl-Glutamate; Tryptophanyl-Threonyl-Isoleucine.

Boundary reactions, extracellular, closed by default: Tryptophanyl-Threonyl-Tyrosine; Tryptophanyl-Tyrosyl-Glutamine; Tryptophanyl-Tyrosyl-Tyrosine; Tryptophanyl-Valyl-Aspartate; Tyrosyl-Alanine; Tyrosyl-Alaninyl-Phenylalanine; Tyrosyl-Arginyl-Glutamate; Tyrosyl-Arginyl-Serine; Tyrosyl-Aspartyl-Arginine; Tyrosyl-Cysteinyl-Glycine; Tyrosyl-Cysteinyl-Threonine; Tyrosyl-Glutamate; Tyrosyl-Leucyl-Arginine; Tyrosyl-Phenylalanyl-Tyrosine; Tyrosyl-Threonine; Tyrosyl-Tryptophanyl-Phenylalanine; Tyrosyl-Tyrosine; Tyrosyl-Valyl-Methionine; Valyl-Arginyl-Glycine; Valyl-Histidyl-Asparagine; Valyl-Leucyl-Phenylalanine; Valyl-Lysyl-Tyrosine; Valyl-Phenylalanyl-Arginine; Valyl-Prolyl-Tryptophan; Valyl-Seryl-Arginine; Valyl-Tryptophanyl-Phenylalanine; Valyl-Tryptophanyl-Valine; Valyl-Valine; Tryptophanyl-Glycyl-Aspartate; Hexanoate (N-C6:0); core 4; glcnac-alpha-1,4-core 1; de-Fuc form of PA6 (wo peptide linkage); creatine-phosphate; cis-aconitate; 5beta-cholestane-3alpha,7alpha,26-triol; 7alpha-hydroxycholest-4-en-3-one; 7alpha,12alpha-dihydroxycholest-4-en-3-one; 7-Ketolithocholate; Glycyl-Phenylalanine; D-glucarate; maltohexaose; 2-methylbutyrylglycine; 3-methylcrotonoylglycine; N-Acetyl-Tyrosine; Vanil-Lactate; N-Acetylvanilalanine; 2-Hydroxy-3-Methyl-Valerate; 2-Methyl-3-Hydroxy-Butyrate; 3-Methyl-Glutaconate; 3-Methyl-Glutarate; Propionyl-Glycine; Mevalonate-Lactone; Tiglyl Glycine; Glutaconate; 3-Hydroxyisovaleric Acid; 5-Hydroxyhexanoic Acid; 7-Hydroxy-Octanoate; Ethylmalonic Acid; Hexanoyl-Glycine; Methyl-Succinate; Suberyl-Glycine; isobutyrylglycine; succinate semialdehyde; 16alpha-hydroxydehydroepiandrosterone; 2-hydroxyestradiol-17beta; 2-methoxyestrone; cholesterol-ester-palm; apoB100; apoC1; apoC2; apoC3; 5-S-Cysteinyldopamine; 6,7-dihydroxy-1,2,3,4-tetrahydroisoquinoline; 5-S-cysteinyldopa; Galactosyl Glucosyl Ceramide; GA1; Ganglioside Gm1; GM1b; GD1b; GT1b; 3-Dehydrochenodeoxychollyc acid; 7oxo-3alpha-hydroxy-5beta-cholan-24-oic acid; 3-Dehydrocholic acid; 3oxo-7alpha,12alpha-Dihydroxy-5beta-cholan-24-oic acid; 3-dehydro-Deoxycholate; 3-dehydro-Lithocholate; Cholic acid-24glucuronide, CA-24G; Cholic acid 3-sulfate; Chenodeoxycholic acid-24glucuronide, CDCA-24G; Chenodeoxycholic acid-3glucuronide, CDCA-3G; Deoxycholic acid-24glucuronide, CDA-24G; Deoxycholic acid-3glucuronide, CDA-3G; Deoxycholic acid 3-sulfate; Glycocholic acid 3-sulfate; Glycochenodeoxycholic acid 3-sulfate; Glycodeoxycholic acid 3-sulfate; Glycoursodeoxycholic acid 3-sulfate; Hyocholic acid-24glucuronide, HCA-24G; Hyocholic acid-6glucuronide, HCA-6G; Hyodeoxycholic acid-24glucuronide, HDCA-24G; Hyodeoxycholic acid-6glucuronide, HDCA-6G; Hyocholic acid; gamma-Muricholate; Lithocholic acid-24glucuronide, CDCA-24G; Lithocholic acid-3glucuronide, CDCA-3G; Lithocholic acid 3-sulfate; Taurocholic acid 3-sulfate; Taurochenodeoxycholic acid 3-sulfate; Taurodeoxycholic acid 3-sulfate; Taurohyocholic acid; N-(3alpha,6alpha,7alpha-Trihydroxy-5beta-cholan-24-oyl)taurine; Tauroursodeoxycholic acid 3-sulfate; 12-HT or M-VI, 12-hydroxy tacrolimus; 13,31-O-Didesmethyl-tacrolimus; 13-O-desmethyl tacrolimus, 13-DMT or M-I; 1,4-Dihydroxy-midazolam; 13,15-O-didesmethyl tacrolimus; 15,31-O-Didesmethyl-tacrolimus; 15-DMT or M-III, 15-O-desmethyl tacrolimus; 1-hydroxy S-ibuprofen; 1-hydroxy S-ibuprofen-glucuronide; 1'-OH-midazolam-glucuronide; 1'-OH-midazolam; 2-hydroxy-atorvastatin-acid / ortho-hydroxy-atorvastatin acid; 2-hydroxy-atorvastatin-acyl-glucuronide; 2-hydroxy-atorvastatin-lactone / ortho-hydroxy-atorvastatin lactone; 2-hydroxy-atorvastatin-lactone-glucuronide; 2-hydroxy-R-ibuprofen; 2-hydroxy-S-ibuprofen; 2-hydroxy S-ibuprofen-glucuronide; 31-DMT or M-II, 31-O-desmethyl tacrolimus; 3'-alpha,5'beta-dihydroxy-pravastatin / 3'-alpha5'beta6'beta-trihydroxy pravastatin; 3',5'-dihydrodiol-simvastatin-lactone form; 3-hydroxy R-ibuprofen; 3-hydroxy S-ibuprofen; 3-hydroxy S-ibuprofen-glucuronide; 3''-hydroxy-lovastatin acid form; 3'-hydroxy-simvastatin-acid form; 3-alpha-iso-pravastatin; 3-hydroxy-acetaminophen; 4-beta-OH-gliclazide; 4-hydroxy-atorvastatin-acid / para-hydroxy-atorvastatin acid; 4-hydroxy-atorvastatin-lactone / para-hydroxy-atorvastatin lactone; 4-OH-midazolam-glucuronide; 4-OH-midazolam; 3-keto-5,6,-dihydroxy-pravastatin; 5,6-epoxy-3-alpha-iso-pravastatin; 5-hydroxy-fluvastatin; 5-hydroxy-fluvastatin-glucuronide; 6-alpha-OH-gliclazide; 6-beta-OH-gliclazide; 6-beta-OH-gliclazide-glucuronide; 6'-beta-carboxy-simvastatin-acid form.

Boundary reactions, extracellular, closed by default: 6-epipravastatin; 6'-beta-hydroxy-lovastatin lactone form; 6'-beta-hydroxy-methyl-simvastatin-acid form; 6'-beta-hydroxy simvastatin acid; 6'-exomethylene-lovastatin-acid form; 6'-exomethylene-lovastatin lactone form; 6-hydroxy-fluvastatin; 6-hydroxy-fluvastatin-glucuronide; 7-alpha-OH-gliclazide; 7-beta-OH-gliclazide; 7-beta-OH-gliclazide-glucuronide; 7-hydroxy-3-alpha-iso-pravastatin; Acetaminophen glucuronide; acetaminophen-glutathione-conjugate; AM19 (cyclosporine); AM1A4N (cyclosporine); AM1Ac (cyclosporine); AM1A (cyclosporine); AM1AL (cyclosporine); AM1c4N9 (cyclosporine); AM1c9 (cyclosporine); AM1c (cyclosporine); AM1c-glucuronide (cyclosporine); AM1 (cyclosporine); AM4N9 (cyclosporine); AM4N (cyclosporine); AM9 (cyclosporine); atorvastatin-acid; atorvastatin-lactone; R-carboxy ibuprofen; S-carboxy ibuprofen; S-carboxy ibuprofen glucuronide; carboxy-gliclazide; cerivastatin; cerivastatin-M1; cerivastatin-M23; cerivastatin-M24; cyclosporine; cyclosporine-sulphate; cysteine-conjugate-acetaminophen; deoxy-fluvastatin-dinor; N-desisopropyl-fluvastatin; dehydro-gliclazide; 31-O-Desmethyl,19-Hydroxy,37, 39-Epoxy-tacrolimus; fluvastatin; des-isopropyl-dihydro-fluvastatin-tetranor; des-isopropyl-dihydro-fluvastatin-tetranor-glucuronide; glucuronide-conjugate of 3-methoxy-acetaminophen; Gliclazide; glucuronide-thiomethyl-acetaminophen conjugate; ibuprofen acyl glucuronide; 3'-hydroxy-iso-delta-4',5'-hydroxy acid form of lovastatin; Losartan-E3174/ losartan-M6; Losartan; Losartan-N1-glucuronide; Losartan-M1; Losartan-M2; Losartan-M4 (glucuronide derivative); Losartan-M5; Losartan-N2-glucuronide / Losartan-M7; lovastatin lactone form; Midazolam; Midazolam-glucuronide; acetaminophen-mercapturate-conjugate/N-acetyl-cysteine-acetaminophen; Methyl-hydroxy-gliclazide; N-desmethyl-rosuvastatin; acid metabolite of nifedipine; lactone form of nifedipine; Nitropyridine metabolite of nifedipine; hydroxy metabolite of nifedipine; oxypurinol-1-riboside; oxypurinol-7-riboside; des-isoproylpropionic-acid-fluvastatin; pitavastatin; pitavastatin-lactone; pitavastatin-M3; pravastatin glucuronide; rosuvastatin; rosuvastatin-5S-lactone; sulphate-conjugate-3-methoxy-acetaminophen; simvastatin lactone form; simvastatin dihydroxy acid form; sulphate-conjugate of thiomethyl-acetaminophen; Tacrolimus; taurine conjugate of S-ibuprofen; threo-isomer of fluvastain; trans-lactone-fluvastatin; Torasemide; Torasemide-M1; Torasemide-M3; Torasemide-M5; triol metabolite of pravastatin; thiomethyl-sulphoxide-acetaminophen-glucuronide; thiomethyl-sulphoxide-acetaminophen-sulphate; 1-alpha,25-dihydroxyvitamin D2; 1,2-diacylglycerol-chylomicron pool; 1,2-diacylglycerol-VLDL pool; fatty acid-uptake pool; (11Z,14Z)-eicosadienoic acid; (7Z)-tetradecenoic acid; carbonate; 20-hydroxy-arachidonate; 1,2-diacylglycerol-LD-PC pool; N-formyl-L-glutamate; tauro-hyodeoxycholic acid.